One subsystem of iJL197 (jclachance/iJL208), a genome-scale metabolic model of an organism or community that the file does not name: 17 reactions and 7 genes.

reaction | equation | compartment | EC | gene rule | PMID
aminopeptidase | L-alanyl-L-aspartate + H2O <-> L-Alanine + L-Aspartate | cytosol | - | Mfl056 or (pepA [Mfl070] and pepA [Mfl071] and pepA [Mfl072]) or map [Mfl145] or Mfl241 or Mfl379 | -
aminopeptidase | H2O + met-L-ala-L <-> L-Alanine + L-Methionine | cytosol | - | Mfl056 or (pepA [Mfl070] and pepA [Mfl071] and pepA [Mfl072]) or map [Mfl145] or Mfl241 or Mfl379 | -
aminopeptidase | ala-L-gln-L + H2O <-> L-Alanine + L-Glutamine | cytosol | - | Mfl056 or (pepA [Mfl070] and pepA [Mfl071] and pepA [Mfl072]) or map [Mfl145] or Mfl241 or Mfl379 | -
aminopeptidase | ala-L-glu-L + H2O <-> L-Alanine + L-Glutamate | cytosol | - | Mfl056 or (pepA [Mfl070] and pepA [Mfl071] and pepA [Mfl072]) or map [Mfl145] or Mfl241 or Mfl379 | -
aminopeptidase | L-alanylglycine + H2O <-> L-Alanine + Glycine | cytosol | - | Mfl056 or (pepA [Mfl070] and pepA [Mfl071] and pepA [Mfl072]) or map [Mfl145] or Mfl241 or Mfl379 | -
aminopeptidase | Alanylhistidine + H2O <-> L-Alanine + L-Histidine | cytosol | - | Mfl056 or (pepA [Mfl070] and pepA [Mfl071] and pepA [Mfl072]) or map [Mfl145] or Mfl241 or Mfl379 | -
aminopeptidase | N-L-Alanyl-L-leucine + H2O <-> L-Alanine + L-Leucine | cytosol | - | Mfl056 or (pepA [Mfl070] and pepA [Mfl071] and pepA [Mfl072]) or map [Mfl145] or Mfl241 or Mfl379 | -
aminopeptidase | N-L-alanyl-L-threonine + H2O <-> L-Alanine + L-Threonine | cytosol | - | Mfl056 or (pepA [Mfl070] and pepA [Mfl071] and pepA [Mfl072]) or map [Mfl145] or Mfl241 or Mfl379 | -
aminopeptidase | glycyl-L-glutamic acid + H2O <-> L-Glutamate + Glycine | cytosol | - | Mfl056 or (pepA [Mfl070] and pepA [Mfl071] and pepA [Mfl072]) or map [Mfl145] or Mfl241 or Mfl379 | -
aminopeptidase | N-Glycyl-L-methionine + H2O <-> Glycine + L-Methionine | cytosol | - | Mfl056 or (pepA [Mfl070] and pepA [Mfl071] and pepA [Mfl072]) or map [Mfl145] or Mfl241 or Mfl379 | -
aminopeptidase | N-glycyl-L-aspartic acid + H2O <-> L-Aspartate + Glycine | cytosol | - | Mfl056 or (pepA [Mfl070] and pepA [Mfl071] and pepA [Mfl072]) or map [Mfl145] or Mfl241 or Mfl379 | -
aminopeptidase | L-Proline, 1-glycyl- + H2O <-> Glycine + L-Proline | cytosol | - | Mfl056 or (pepA [Mfl070] and pepA [Mfl071] and pepA [Mfl072]) or map [Mfl145] or Mfl241 or Mfl379 | -
aminopeptidase | glycyl-L-asparagine + H2O <-> L-Asparagine + Glycine | cytosol | - | Mfl056 or (pepA [Mfl070] and pepA [Mfl071] and pepA [Mfl072]) or map [Mfl145] or Mfl241 or Mfl379 | -
aminopeptidase | L-Glycylglutamine + H2O <-> L-Glutamine + Glycine | cytosol | - | Mfl056 or (pepA [Mfl070] and pepA [Mfl071] and pepA [Mfl072]) or map [Mfl145] or Mfl241 or Mfl379 | -
glycine hydroxymethyltransferase, reversible | L-Serine + 5,6,7,8-Tetrahydrofolate <-> Glycine + H2O + 5,10-Methylenetetrahydrofolate | cytosol | 2.1.2.1 | glyA [Mfl106] | -
membrane alanyl aminopeptidase | Cys-Gly + H2O <-> L-Cysteine + Glycine | cytosol | - | - | -
pyrroline-5-carboxylate reductase | 1-Pyrroline-5-carboxylate + 2 H+ + NADPH -> NADP+ + L-Proline | cytosol | 1.5.1.2 | Mfl045 | -

Subsystem: Amino acid salvage